One subsystem of KBase model GCF_000231385.2, a genome-scale metabolic model of Desulfosporosinus meridiei DSM 13257: 6 reactions and 9 genes.
The model file names no subsystems; reactions are grouped by the subsystem or pathway that their identifiers have in BiGG, VMH, KEGG or MetaCyc, so a group may be only a fragment of its pathway.

1. nitrous-oxide:NAD+ oxidoreductase, EC 1.7.1.14
   NADH + H+ + 2 NO <-> H2O + NAD + Nitrous oxide  (cytosol)
   Genes: DESMER_RS21185 or DESMER_RS21190
   KEGG R02492

2. carbonate hydro-lyase (carbon-dioxide-forming), EC 4.2.1.1
   H+ + H2CO3 <-> H2O + CO2  (cytosol)
   Genes: DESMER_RS10170 and DESMER_RS20500
   KEGG R00132

3. ammonia:ferricytochrome-c oxidoreductase, EC 1.7.2.2
   2 H2O + NH3 + 6 Cytochrome c3+ <-> 8 H+ + Nitrite + 6 Cytochrome c2+  (cytosol)
   Genes: DESMER_RS03850
   KEGG R05712

4. ammonium-hydroxide:NADP+ oxidoreductase, EC 1.6.6.-, 1.7.1.15, 1.7.1.4
   3 NADH + 5 H+ + Nitrite -> 2 H2O + 3 NAD + NH3  (cytosol)
   Genes: DESMER_RS08680

5. Nitrite reductase (NAD(P)H), EC 1.7.1.4
   3 NADPH + 5 H+ + Nitrite -> 2 H2O + 3 NADP + NH3  (cytosol)
   Genes: DESMER_RS08680

6. reduced ferredoxin:dinitrogen oxidoreductase (ATP-hydrolysing), EC 1.18.6.1
   16 H2O + 16 ATP + N2 + 8 Reducedferredoxin <-> 16 ADP + 16 Phosphate + 2 NH3 + 6 H+ + 8 Oxidizedferredoxin + H2  (cytosol)
   Genes: DESMER_RS19345 or DESMER_RS19340 or DESMER_RS19350
   KEGG R05185

Subsystem: Nitrogen metabolism